NAD Biosynthesis (SMP0412665)

Organism: Escherichia coli UMN026
Category: Metabolite Pathway / Metabolic
Propagated by homology from SMP0000849

Summary:
Nicotinamide adenine dinucleotide (NAD) can be biosynthesized from L-aspartic acid. This amino acid reacts with oxygen through an L-aspartate oxidase resulting in a hydrogen ion, hydrogen peroxide and an iminoaspartic acid. The latter compound interacts with dihydroxyacetone phosphate through a quinolinate synthase A, resulting in a phosphate, water, and a quinolic acid. Quinolic acid interacts with phosphoribosyl pyrophosphate and hydrogen ion through a quinolinate phosphoribosyltransferase resulting in pyrophosphate, carbon dioxide and nicotinate beta-D-ribonucleotide. The latter is adenylated through an ATP driven nicotinate-mononucleotide adenylyltransferase releasing a pyrophosphate and resulting in a nicotinic acid adenine dinucleotide. Nicotinic acid adenine dinucleotide is processed through an NAD synthetase, NH3-dependent in two different manners. In the first case, Nicotinic acid adenine dinucleotide interacts with ATP, L-glutamine and water through the enzyme and results in hydrogen ion, AMP, pyrophosphate, L-glutamic acid and NAD. In the second case, Nicotinic acid adenine dinucleotide interacts with ATP and ammonium through the enzyme resulting in a pyrophosphate, AMP, hydrogen ion and NAD. NAD then proceeds to regulate its own pathway by repressing L-aspartate oxidase. As a general rule, most prokaryotes utilize the aspartate de novo pathway, in which the nicotinate moiety of NAD is synthesized from aspartate , while in eukaryotes, the de novo pathway starts with tryptophan.

References:
PMID 2841129, PMID 2187483, PMID 10425677, PMID 8905232, PMID 9278503, PMID 7959070, PMID 8561507, PMID 8202364, PMID 16738553, PMID 3025172, PMID 9097039